A KEGG organism pathway
Organism: Pseudomonas aeruginosa YL84 (Prokaryotes > Bacteria > other Gammaproteobacteria > Pseudomonas)
Projected from a reference pathway through KEGG orthologs, so not all of it need apply to this organism.

[Reactions]
* Daidzin => Daidzein. Daidzin + H2O <=> Daidzein + beta-D-Glucose (R13051, EC 3.2.1.21). Catalysed by beta-glucosidase: AI22_16610.
* Genistin => Genistein. Genistin + H2O <=> Genistein + beta-D-Glucose (R13052, EC 3.2.1.21). Catalysed by beta-glucosidase: AI22_16610.
* Isoquercitrin => Quercetin. Isoquercitrin + H2O <=> Quercetin + beta-D-Glucose (R13065, EC 3.2.1.21). Catalysed by beta-glucosidase: AI22_16610.
* Naringenin 7-O-beta-D-glucoside => Naringenin. Naringenin 7-O-beta-D-glucoside + H2O <=> Naringenin + beta-D-Glucose (R13081, EC 3.2.1.21). Catalysed by beta-glucosidase: AI22_16610.

Name of this pathway: Degradation of flavonoids - Pseudomonas aeruginosa YL84
KEGG pathway paeg00946
Class: Metabolism > Biosynthesis of other secondary metabolites
